# Biosynthesis of secondary metabolites - Bacillus velezensis JS25R (part 3 of 3)
KEGG pathway bmp01110
Organism: Bacillus velezensis JS25R (Prokaryotes > Bacteria > Bacilli > Bacillus)
Genes are placed on KEGG's reference pathway by orthology. The organism may not use every step.

## Further reactions
- Phosphatidate <=> 1-Acyl-sn-glycerol 3-phosphate. Phosphatidate + CoA <=> 1-Acyl-sn-glycerol 3-phosphate + Acyl-CoA (R02241, EC 2.3.1.51). Catalysed by 1-acyl-sn-glycerol-3-phosphate acyltransferase: plsC (NG74_00984), NG74_02088.
- 1,2-Diacyl-sn-glycerol <=> Phosphatidate. ATP + 1,2-Diacyl-sn-glycerol <=> ADP + Phosphatidate (R02240, EC 2.7.1.107). Catalysed by diacylglycerol kinase (ATP): dagK (NG74_00700).
- ADP <=> ATP. ATP + NDP <=> ADP + Nucleoside triphosphate (R00331, EC 2.7.4.6). Catalysed by nucleoside-diphosphate kinase: ndk (NG74_02188).
- L-Ornithine <=> L-Glutamate 5-semialdehyde. L-Ornithine + 2-Oxoglutarate <=> L-Glutamate 5-semialdehyde + L-Glutamate (R00667, EC 2.6.1.13). Catalysed by ornithine--oxo-acid transaminase: rocD (NG74_03900).
- L-Glutamate 5-semialdehyde <=> L-Glutamyl 5-phosphate. L-Glutamate 5-semialdehyde + Orthophosphate + NADP+ <=> L-Glutamyl 5-phosphate + NADPH + H+ (R03313, EC 1.2.1.41). Catalysed by glutamate-5-semialdehyde dehydrogenase: proA (NG74_01343).
- N-Acetyl-L-glutamate 5-semialdehyde <=> N-Acetyl-L-glutamate 5-phosphate. N-Acetyl-L-glutamate 5-semialdehyde + Orthophosphate + NADP+ <=> N-Acetyl-L-glutamate 5-phosphate + NADPH + H+ (R03443, EC 1.2.1.38). Catalysed by N-acetyl-gamma-glutamyl-phosphate reductase: argC (NG74_01130).
- S-Adenosylmethioninamine + Putrescine <=> Spermidine. S-Adenosylmethioninamine + Putrescine <=> 5'-Methylthioadenosine + Spermidine (R01920, EC 2.5.1.16). Catalysed by spermidine synthase: speE (NG74_03637).
- sn-Glycerol 3-phosphate <=> Glycerone phosphate. sn-Glycerol 3-phosphate + NAD+ <=> Glycerone phosphate + NADH + H+ (R00842, EC 1.1.1.94). Catalysed by glycerol-3-phosphate dehydrogenase (NAD(P)+): gpsA (NG74_02198).
- sn-Glycerol 3-phosphate <=> Glycerone phosphate. sn-Glycerol 3-phosphate + NADP+ <=> Glycerone phosphate + NADPH + H+ (R00844, EC 1.1.1.94). Catalysed by glycerol-3-phosphate dehydrogenase (NAD(P)+): gpsA.
- sn-Glycerol 3-phosphate <=> Glycerone phosphate. sn-Glycerol 3-phosphate + FAD <=> Glycerone phosphate + FADH2 (R00848, EC 1.1.5.3). Catalysed by glycerol-3-phosphate dehydrogenase: glpD (NG74_00963).
- sn-Glycerol 3-phosphate <=> 1-Acyl-sn-glycerol 3-phosphate. Acyl phosphate + sn-Glycerol 3-phosphate <=> 1-Acyl-sn-glycerol 3-phosphate + Orthophosphate (R12241, EC 2.3.1.275). Catalysed by acyl phosphate:glycerol-3-phosphate acyltransferase: plsY (NG74_01866).
- D-Ribulose 5-phosphate <=> D-Xylulose 5-phosphate (R01529, EC 5.1.3.1). Catalysed by ribulose-phosphate 3-epimerase: rpe (NG74_01625).
- 2-Polyprenyl-6-methoxy-1,4-benzoquinone <=> 2-Polyprenyl-3-methyl-6-methoxy-1,4-benzoquinone. 2-Polyprenyl-6-methoxy-1,4-benzoquinone + S-Adenosyl-L-methionine <=> 2-Polyprenyl-3-methyl-6-methoxy-1,4-benzoquinone + S-Adenosyl-L-homocysteine (R08774). Catalysed by demethylmenaquinone methyltransferase / 2-methoxy-6-polyprenyl-1,4-benzoquinol methylase: ubiE_2.
- D-Fructose 6-phosphate <=> D-Fructose 1,6-bisphosphate. ATP + D-Fructose 6-phosphate <=> ADP + D-Fructose 1,6-bisphosphate (R00756, EC 2.7.1.11). Catalysed by 6-phosphofructokinase 1: pfkA (NG74_02770).
- D-Fructose 1,6-bisphosphate <=> Glycerone phosphate + D-Glyceraldehyde 3-phosphate (R01068, EC 4.1.2.13). Catalysed by fructose-bisphosphate aldolase, class II: fbaA (NG74_03604).
- D-Glyceraldehyde 3-phosphate <=> Glycerone phosphate (R01015, EC 5.3.1.1). Catalysed by triosephosphate isomerase (TIM): tpiA (NG74_03286).
- D-Glyceraldehyde 3-phosphate <=> 3-Phospho-D-glyceroyl phosphate. D-Glyceraldehyde 3-phosphate + Orthophosphate + NAD+ <=> 3-Phospho-D-glyceroyl phosphate + NADH + H+ (R01061, EC 1.2.1.12, 1.2.1.59). Catalysed by glyceraldehyde 3-phosphate dehydrogenase (phosphorylating): gapA (NG74_03288); glyceraldehyde-3-phosphate dehydrogenase (NAD(P)+) (phosphorylating): gapB (NG74_02748).
- D-Glyceraldehyde 3-phosphate <=> 3-Phospho-D-glyceroyl phosphate. D-Glyceraldehyde 3-phosphate + Orthophosphate + NADP+ <=> 3-Phospho-D-glyceroyl phosphate + NADPH + H+ (R01063, EC 1.2.1.59). Catalysed by glyceraldehyde-3-phosphate dehydrogenase (NAD(P)+) (phosphorylating): gapB.
- D-Glyceraldehyde 3-phosphate + D-Fructose 6-phosphate <=> D-Erythrose 4-phosphate + D-Xylulose 5-phosphate. D-Fructose 6-phosphate + D-Glyceraldehyde 3-phosphate <=> D-Erythrose 4-phosphate + D-Xylulose 5-phosphate (R01067, EC 2.2.1.1). Catalysed by transketolase: tkt (NG74_01848).
- D-Glyceraldehyde 3-phosphate + Sedoheptulose 7-phosphate <=> D-Xylulose 5-phosphate + D-Ribose 5-phosphate. Sedoheptulose 7-phosphate + D-Glyceraldehyde 3-phosphate <=> D-Ribose 5-phosphate + D-Xylulose 5-phosphate (R01641, EC 2.2.1.1). Catalysed by transketolase: tkt.
- D-Ribose 5-phosphate <=> 5-Phospho-alpha-D-ribose 1-diphosphate. ATP + D-Ribose 5-phosphate <=> AMP + 5-Phospho-alpha-D-ribose 1-diphosphate (R01049, EC 2.7.6.1). Catalysed by ribose-phosphate pyrophosphokinase: prs_1 (NG74_00067).
- D-Ribose 5-phosphate <=> D-Ribulose 5-phosphate (R01056, EC 5.3.1.6). Catalysed by ribose 5-phosphate isomerase B: ywlF (NG74_03584).
- D-Glyceraldehyde 3-phosphate + Sedoheptulose 7-phosphate <=> D-Erythrose 4-phosphate + D-Fructose 6-phosphate. Sedoheptulose 7-phosphate + D-Glyceraldehyde 3-phosphate <=> D-Erythrose 4-phosphate + D-Fructose 6-phosphate (R08575, EC 2.2.1.2). Catalysed by transaldolase: tal (NG74_03603).
- D-Fructose 6-phosphate <=> D-Fructose 1,6-bisphosphate. D-Fructose 1,6-bisphosphate + H2O <=> D-Fructose 6-phosphate + Orthophosphate (R00762, EC 3.1.3.11). Catalysed by fructose-1,6-bisphosphatase II: glpX (NG74_03601); fructose-1,6-bisphosphatase III: fbp (NG74_03877).
- L-2-Aminoadipate <=> 2-Oxoadipate. L-2-Aminoadipate + 2-Oxoglutarate <=> 2-Oxoadipate + L-Glutamate (R01939, EC 2.6.1.39). Catalysed by 2-aminoadipate transaminase: lysN.
- 2-Oxoadipate <=> Glutaryl-CoA. 2-Oxoadipate + CoA + NAD+ <=> Glutaryl-CoA + CO2 + NADH + H+ (R01933, EC 1.2.1.-). Catalysed by dihydrolipoyl dehydrogenase: pdhD_1, pdhD_2, lpd; 2-oxoglutarate dehydrogenase E2 component (dihydrolipoamide succinyltransferase): odhB_1.
- Deacetylcephalosporin C <=> Cephalosporin C. Cephalosporin C + H2O <=> Deacetylcephalosporin C + Acetate (R03062, EC 3.1.1.41). Catalysed by cephalosporin-C deacetylase: cah (NG74_00324).
- Indole <=> L-Tryptophan. L-Serine + Indole <=> L-Tryptophan + H2O (R00674, EC 4.2.1.20). Catalysed by tryptophan synthase alpha chain: trpA; tryptophan synthase beta chain: trpB.
- S-Adenosyl-L-methionine <=> S-Adenosylmethioninamine. S-Adenosyl-L-methionine + H+ <=> S-Adenosylmethioninamine + CO2 (R00178, EC 4.1.1.50). Catalysed by S-adenosylmethionine decarboxylase: speH (NG74_02747).
- 2,3,4,5-Tetrahydrodipicolinate <=> N-Acetyl-L-2-amino-6-oxopimelate. 2,3,4,5-Tetrahydrodipicolinate + Acetyl-CoA + H2O <=> N-Acetyl-L-2-amino-6-oxopimelate + CoA (R04364, EC 2.3.1.89). Catalysed by tetrahydrodipicolinate N-acetyltransferase: dapH_2 (NG74_01453).
- L-Arginine <=> Urea + L-Ornithine. L-Arginine + H2O <=> L-Ornithine + Urea (R00551, EC 3.5.3.1). Catalysed by arginase: rocF (NG74_03898).
- L-Arginine <=> Agmatine. L-Arginine <=> Agmatine + CO2 (R00566, EC 4.1.1.19). Catalysed by arginine decarboxylase: speA_2 (NG74_01506).
- Agmatine <=> Putrescine. Agmatine + H2O <=> Putrescine + Urea (R01157, EC 3.5.3.11). Catalysed by agmatinase: speB (NG74_03636).
- Propanoyl-CoA <=> (S)-Methylmalonyl-CoA. ATP + Propanoyl-CoA + HCO3- <=> ADP + Orthophosphate + (S)-Methylmalonyl-CoA (R01859, EC 6.4.1.3). Catalysed by propionyl-CoA carboxylase beta subunit: NG74_02326.
- Prephenate <=> 3-(4-Hydroxyphenyl)pyruvate. Prephenate + NAD+ <=> 3-(4-Hydroxyphenyl)pyruvate + CO2 + NADH + H+ (R01728, EC 1.3.1.12). Catalysed by prephenate dehydrogenase: NG74_02176.
- Isocitrate <=> Oxalosuccinate. Isocitrate + NADP+ <=> Oxalosuccinate + NADPH + H+ (R01899, EC 1.1.1.42). Catalysed by isocitrate dehydrogenase: icd (NG74_02759).
- Oxalosuccinate <=> 2-Oxoglutarate. Oxalosuccinate <=> 2-Oxoglutarate + CO2 (R00268, EC 1.1.1.42). Catalysed by isocitrate dehydrogenase: icd.
- (S)-Malate <=> Fumarate. (S)-Malate <=> Fumarate + H2O (R01082, EC 4.2.1.2). Catalysed by fumarate hydratase, class II: fumC (NG74_03165).
- D-Glucose 1-phosphate <=> alpha-D-Glucose 6-phosphate (R00959, EC 5.4.2.2). Catalysed by phosphoglucomutase: pgcA (NG74_00964).
- alpha-D-Glucose 6-phosphate <=> beta-D-Glucose 6-phosphate (R02739, EC 5.3.1.9). Catalysed by glucose-6-phosphate isomerase: pgi (NG74_02990).
- beta-D-Glucose 6-phosphate <=> D-Glucono-1,5-lactone 6-phosphate. beta-D-Glucose 6-phosphate + NADP+ <=> D-Glucono-1,5-lactone 6-phosphate + NADPH + H+ (R02736, EC 1.1.1.363, 1.1.1.49). Catalysed by glucose-6-phosphate 1-dehydrogenase: zwf (NG74_02320).
- D-Glucono-1,5-lactone 6-phosphate <=> 6-Phospho-D-gluconate. D-Glucono-1,5-lactone 6-phosphate + H2O <=> 6-Phospho-D-gluconate (R02035, EC 3.1.1.31). Catalysed by 6-phosphogluconolactonase: pgl (NG74_01333).
- 6-Phospho-D-gluconate <=> D-Ribulose 5-phosphate. 6-Phospho-D-gluconate + NADP+ <=> D-Ribulose 5-phosphate + CO2 + NADPH + H+ (R01528, EC 1.1.1.44). Catalysed by 6-phosphogluconate dehydrogenase: gndA (NG74_02321).
- 6-Phospho-D-gluconate <=> D-Ribulose 5-phosphate. 6-Phospho-D-gluconate + NAD+ <=> D-Ribulose 5-phosphate + CO2 + NADH + H+ (R10221, EC 1.1.1.343). Catalysed by 6-phosphogluconate dehydrogenase: gndA.
- beta-D-Glucose 6-phosphate <=> D-Glucono-1,5-lactone 6-phosphate. beta-D-Glucose 6-phosphate + NAD+ <=> D-Glucono-1,5-lactone 6-phosphate + NADH + H+ (R10907, EC 1.1.1.363). Catalysed by glucose-6-phosphate 1-dehydrogenase: zwf.
- alpha-D-Glucose 6-phosphate <=> beta-D-Fructose 6-phosphate (R02740, EC 5.3.1.9). Catalysed by glucose-6-phosphate isomerase: pgi.
- alpha-D-Glucose 6-phosphate <=> D-Fructose 6-phosphate (R13199, EC 5.3.1.9). Catalysed by glucose-6-phosphate isomerase: pgi.
- D-Glucose 1-phosphate <=> D-Glucose 6-phosphate (R08639, EC 5.4.2.2). Catalysed by phosphoglucomutase: pgcA.
- D-Glucose 6-phosphate <=> D-Glucose. ATP + D-Glucose <=> ADP + D-Glucose 6-phosphate (R00299, EC 2.7.1.2). Catalysed by glucokinase: glcK (NG74_02424).
- D-Gluconic acid <=> 6-Phospho-D-gluconate. ATP + D-Gluconic acid <=> ADP + 6-Phospho-D-gluconate (R01737, EC 2.7.1.12). Catalysed by gluconokinase: xylB_2 (NG74_03300).
- D-Glucose 6-phosphate <=> D-Fructose 6-phosphate (R00771, EC 5.3.1.9). Catalysed by glucose-6-phosphate isomerase: pgi.
- 1D-myo-Inositol 3-phosphate <=> myo-Inositol. 1D-myo-Inositol 3-phosphate + H2O <=> myo-Inositol + Orthophosphate (R01187, EC 3.1.3.25). Catalysed by myo-inositol-1(or 4)-monophosphatase: NG74_00191, suhB (NG74_01510).
- myo-Inositol <=> 2,4,6/3,5-Pentahydroxycyclohexanone. myo-Inositol + NAD+ <=> 2,4,6/3,5-Pentahydroxycyclohexanone + NADH + H+ (R01183, EC 1.1.1.18). Catalysed by myo-inositol 2-dehydrogenase / D-chiro-inositol 1-dehydrogenase: iolG (NG74_03846).
- Starch <=> Maltose + Dextrin. Starch <=> Dextrin + Maltose (R02112, EC 3.2.1.1, 3.2.1.133). Catalysed by alpha-amylase: amyE (NG74_00308); cyclomaltodextrinase / maltogenic alpha-amylase / neopullulanase: bbmA (NG74_03353).
- Maltodextrin <=> Maltose. Maltodextrin + H2O <=> Maltose (R11262, EC 3.2.1.1, 3.2.1.133). Catalysed by alpha-amylase: amyE; cyclomaltodextrinase / maltogenic alpha-amylase / neopullulanase: bbmA.
- L-Homoserine <=> O-Succinyl-L-homoserine. Succinyl-CoA + L-Homoserine <=> CoA + O-Succinyl-L-homoserine (R01777, EC 2.3.1.46). Catalysed by homoserine O-succinyltransferase/O-acetyltransferase: metA (NG74_02098).
- O-Succinyl-L-homoserine <=> Succinate + L-Cystathionine. O-Succinyl-L-homoserine + L-Cysteine <=> L-Cystathionine + Succinate (R03260, EC 2.5.1.48). Catalysed by cystathionine gamma-synthase: metI (NG74_01210).
- Succinate <=> Succinyl-CoA. ATP + Succinate + CoA <=> ADP + Orthophosphate + Succinyl-CoA (R00405, EC 6.2.1.5). Catalysed by succinyl-CoA synthetase alpha subunit: sucD (NG74_01655); succinyl-CoA synthetase beta subunit: sucC (NG74_01654).
- Succinate <=> Fumarate. Quinone + Succinate <=> Hydroquinone + Fumarate (R02164, EC 1.3.5.1). Catalysed by succinate dehydrogenase flavoprotein subunit: frdA (NG74_02689); succinate dehydrogenase iron-sulfur subunit: frdB (NG74_02688); succinate dehydrogenase cytochrome b subunit: sdhC (NG74_02690).
- L-Threonine <=> 2-Oxobutanoate. L-Threonine <=> 2-Oxobutanoate + Ammonia (R00996, EC 4.3.1.19). Catalysed by threonine dehydratase: ilvA.
- Penicillin <=> 6-Aminopenicillanate. Penicillin + H2O <=> Carboxylate + 6-Aminopenicillanate (R02170, EC 3.5.1.11). Catalysed by penicillin V amidase: NG74_03770.
- Penicillin <=> Penicilloic acid. Penicillin + H2O <=> Penicilloic acid (R06363, EC 3.5.2.6). Catalysed by beta-lactamase class A: penP (NG74_01229).
- Fe-coproporphyrin III <=> Coproporphyrin III. Fe-coproporphyrin III + 2 H+ <=> Coproporphyrin III + Fe2+ (R11329, EC 4.99.1.9). Catalysed by protoporphyrin/coproporphyrin ferrochelatase: hemH.
- Aminofructose 6-phosphate <=> Iminoerythrose 4-phosphate. Aminofructose 6-phosphate + D-Ribose 5-phosphate <=> Iminoerythrose 4-phosphate + Sedoheptulose 7-phosphate (R06590, EC 2.2.1.1). Catalysed by transketolase: tkt.
- AMP <=> ADP. ATP + AMP <=> 2 ADP (R00127, EC 2.7.4.3). Catalysed by adenylate kinase: adk (NG74_00161).
- IMP <=> 1-(5'-Phosphoribosyl)-5-formamido-4-imidazolecarboxamide. IMP + H2O <=> 1-(5'-Phosphoribosyl)-5-formamido-4-imidazolecarboxamide (R01127, EC 3.5.4.10). Catalysed by phosphoribosylaminoimidazolecarboxamide formyltransferase / IMP cyclohydrolase: purH (NG74_00681).
- IMP <=> Xanthosine 5'-phosphate. IMP + NAD+ + H2O <=> Xanthosine 5'-phosphate + NADH + H+ (R01130, EC 1.1.1.205). Catalysed by IMP dehydrogenase: guaB (NG74_00014).
- Xanthosine 5'-phosphate <=> Xanthine. Xanthosine 5'-phosphate + Diphosphate <=> Xanthine + 5-Phospho-alpha-D-ribose 1-diphosphate (R02142, EC 2.4.2.22, 2.4.2.8). Catalysed by hypoxanthine phosphoribosyltransferase: hpt (NG74_00086); xanthine phosphoribosyltransferase: xpt (NG74_02121).
- Xanthosine 5'-phosphate <=> Xanthosine. Xanthosine 5'-phosphate + H2O <=> Xanthosine + Orthophosphate (R02719, EC 3.1.3.5). Catalysed by 5'-nucleotidase: yhcR_1 (NG74_00952); 2',3'-cyclic-nucleotide 2'-phosphodiesterase / 3'-nucleotidase / 5'-nucleotidase: yfkN (NG74_00796).
- Xanthosine <=> Xanthine. Xanthosine + Orthophosphate <=> Xanthine + alpha-D-Ribose 1-phosphate (R02297, EC 2.4.2.1). Catalysed by purine-nucleoside phosphorylase: punA (NG74_02262); purine-nucleoside phosphorylase: deoD (NG74_02022).
- L-Asparagine <=> L-Aspartate. L-Asparagine + H2O <=> L-Aspartate + Ammonia (R00485, EC 3.5.1.1). Catalysed by L-asparaginase: ansZ (NG74_00279), ansA (NG74_02273).
- Sulfate <=> Adenylyl sulfate. ATP + Sulfate <=> Diphosphate + Adenylyl sulfate (R00529, EC 2.7.7.4). Catalysed by sulfate adenylyltransferase: sat (NG74_01605).
- L-Asparagine <=> L-Aspartate. ATP + L-Aspartate + L-Glutamine + H2O <=> AMP + Diphosphate + L-Asparagine + L-Glutamate (R00578, EC 6.3.5.4). Catalysed by asparagine synthase (glutamine-hydrolysing): asnO (NG74_01102), asnB (NG74_02894).
- N-Acetylornithine <=> L-Ornithine. N-Acetylornithine + H2O <=> Acetate + L-Ornithine (R00669, EC 3.5.1.16). Catalysed by acetylornithine deacetylase: NG74_02033.
- (S)-Lactate <=> Pyruvate. (S)-Lactate + NAD+ <=> Pyruvate + NADH + H+ (R00703, EC 1.1.1.27). Catalysed by L-lactate dehydrogenase: ldh_1 (NG74_00309).
- Ethanol <=> Acetaldehyde. Ethanol + NADP+ <=> Acetaldehyde + NADPH + H+ (R00746, EC 1.1.1.2). Catalysed by alcohol dehydrogenase (NADP+): adhA (NG74_00549).
- Ethanol <=> Acetaldehyde. Ethanol + NAD+ <=> Acetaldehyde + NADH + H+ (R00754, EC 1.1.1.1). Catalysed by S-(hydroxymethyl)glutathione dehydrogenase / alcohol dehydrogenase: fdhA (NG74_00338), fdm (NG74_00561); alcohol dehydrogenase, propanol-preferring: adh_1 (NG74_01817).
- 5-Phosphoribosylamine <=> 5-Phospho-alpha-D-ribose 1-diphosphate. 5-Phosphoribosylamine + Diphosphate + L-Glutamate <=> L-Glutamine + 5-Phospho-alpha-D-ribose 1-diphosphate + H2O (R01072, EC 2.4.2.14). Catalysed by amidophosphoribosyltransferase: purF (NG74_00678).
- L-Leucine <=> 4-Methyl-2-oxopentanoate. L-Leucine + H2O + NAD+ <=> 4-Methyl-2-oxopentanoate + Ammonia + NADH + H+ (R01088, EC 1.4.1.9). Catalysed by leucine dehydrogenase: ldh_2.
- L-Leucine <=> 4-Methyl-2-oxopentanoate. L-Leucine + 2-Oxoglutarate <=> 4-Methyl-2-oxopentanoate + L-Glutamate (R01090, EC 2.6.1.42). Catalysed by branched-chain amino acid aminotransferase: ilvE, ilvK.
- alpha-D-Glucose <=> beta-D-Glucose (R01602, EC 5.1.3.3). Catalysed by aldose 1-epimerase: galM (NG74_01924).
- beta-D-Glucose <=> beta-D-Glucose 6-phosphate. ATP + beta-D-Glucose <=> ADP + beta-D-Glucose 6-phosphate (R01600, EC 2.7.1.2). Catalysed by glucokinase: glcK.
- Apo-[acyl-carrier protein] <=> Acyl-carrier protein. CoA + Apo-[acyl-carrier protein] <=> Adenosine 3',5'-bisphosphate + Acyl-carrier protein (R01625, EC 2.7.8.7). Catalysed by holo-[acyl-carrier protein] synthase: acpS (NG74_00478).
- alpha-D-Glucose <=> alpha-D-Glucose 6-phosphate. ATP + alpha-D-Glucose <=> ADP + alpha-D-Glucose 6-phosphate (R01786, EC 2.7.1.2). Catalysed by glucokinase: glcK.
- N-Acetylornithine <=> N-Acetyl-L-glutamate 5-semialdehyde. N-Acetylornithine + 2-Oxoglutarate <=> N-Acetyl-L-glutamate 5-semialdehyde + L-Glutamate (R02283, EC 2.6.1.11). Catalysed by acetylornithine/N-succinyldiaminopimelate aminotransferase: argD_2 (NG74_01133).
- N6-Acetyl-LL-2,6-diaminoheptanedioate <=> LL-2,6-Diaminoheptanedioate. N6-Acetyl-LL-2,6-diaminoheptanedioate + H2O <=> Acetate + LL-2,6-Diaminoheptanedioate (R02733, EC 3.5.1.47). Catalysed by N-acetyldiaminopimelate deacetylase: ykuR (NG74_01454).
- (R,R)-Butane-2,3-diol <=> (R)-Acetoin. (R,R)-Butane-2,3-diol + NAD+ <=> (R)-Acetoin + NADH + H+ (R02946, EC 1.1.1.4). Catalysed by (R,R)-butanediol dehydrogenase / meso-butanediol dehydrogenase / diacetyl reductase: gutB_1 (NG74_00192), gutB_3 (NG74_00645).
- (S)-3-Hydroxybutanoyl-CoA <=> Crotonoyl-CoA. (S)-3-Hydroxybutanoyl-CoA <=> Crotonoyl-CoA + H2O (R03026, EC 4.2.1.150). Catalysed by short-chain-enoyl-CoA hydratase: echA8 (NG74_01910).
- Links (S)-2-Methylbutanoyl-CoA and CoA. (S)-2-Methylbutanoyl-CoA + Enzyme N6-(dihydrolipoyl)lysine <=> CoA + [Dihydrolipoyllysine-residue (2-methylpropanoyl)transferase] S-(2-methylbutanoyl)dihydrolipoyllysine (R03174, EC 2.3.1.168). Catalysed by 2-oxoisovalerate dehydrogenase E2 component (dihydrolipoyl transacylase): odhB_2 (NG74_02336).
- 5-Phosphoribosylamine <=> 5'-Phosphoribosylglycinamide. ATP + 5-Phosphoribosylamine + Glycine <=> ADP + Orthophosphate + 5'-Phosphoribosylglycinamide (R04144, EC 6.3.4.13). Catalysed by phosphoribosylamine---glycine ligase: purD (NG74_00682).
- 5'-Phosphoribosylglycinamide <=> 5'-Phosphoribosyl-N-formylglycinamide. 10-Formyltetrahydrofolate + 5'-Phosphoribosylglycinamide <=> Tetrahydrofolate + 5'-Phosphoribosyl-N-formylglycinamide (R04325, EC 2.1.2.2). Catalysed by phosphoribosylglycinamide formyltransferase 1: purN (NG74_00680).
- 5'-Phosphoribosyl-N-formylglycinamide <=> 2-(Formamido)-N1-(5'-phosphoribosyl)acetamidine. ATP + 5'-Phosphoribosyl-N-formylglycinamide + L-Glutamine + H2O <=> ADP + Orthophosphate + 2-(Formamido)-N1-(5'-phosphoribosyl)acetamidine + L-Glutamate (R04463, EC 6.3.5.3). Catalysed by phosphoribosylformylglycinamidine synthase subunit PurS: NG74_00675; phosphoribosylformylglycinamidine synthase subunit PurQ / glutaminase: purQ; phosphoribosylformylglycinamidine synthase subunit PurL: purL (NG74_00677).
- 2-(Formamido)-N1-(5'-phosphoribosyl)acetamidine <=> Aminoimidazole ribotide. ATP + 2-(Formamido)-N1-(5'-phosphoribosyl)acetamidine <=> ADP + Orthophosphate + Aminoimidazole ribotide (R04208, EC 6.3.3.1). Catalysed by phosphoribosylformylglycinamidine cyclo-ligase: purM (NG74_00679).
- Aminoimidazole ribotide <=> 5-Carboxyamino-1-(5-phospho-D-ribosyl)imidazole. ATP + Aminoimidazole ribotide + HCO3- <=> ADP + Orthophosphate + 5-Carboxyamino-1-(5-phospho-D-ribosyl)imidazole (R07404, EC 6.3.4.18). Catalysed by 5-(carboxyamino)imidazole ribonucleotide synthase: purK (NG74_00672).
- 5-Carboxyamino-1-(5-phospho-D-ribosyl)imidazole <=> 1-(5-Phospho-D-ribosyl)-5-amino-4-imidazolecarboxylate (R07405, EC 5.4.99.18). Catalysed by 5-(carboxyamino)imidazole ribonucleotide mutase: purE (NG74_00671).
- 1-(5-Phospho-D-ribosyl)-5-amino-4-imidazolecarboxylate <=> 1-(5'-Phosphoribosyl)-5-amino-4-(N-succinocarboxamide)-imidazole. ATP + 1-(5-Phospho-D-ribosyl)-5-amino-4-imidazolecarboxylate + L-Aspartate <=> ADP + Orthophosphate + 1-(5'-Phosphoribosyl)-5-amino-4-(N-succinocarboxamide)-imidazole (R04591, EC 6.3.2.6). Catalysed by phosphoribosylaminoimidazole-succinocarboxamide synthase: purC (NG74_00674).
- 1-(5'-Phosphoribosyl)-5-amino-4-(N-succinocarboxamide)-imidazole <=> 1-(5'-Phosphoribosyl)-5-amino-4-imidazolecarboxamide. 1-(5'-Phosphoribosyl)-5-amino-4-(N-succinocarboxamide)-imidazole <=> Fumarate + 1-(5'-Phosphoribosyl)-5-amino-4-imidazolecarboxamide (R04559, EC 4.3.2.2). Catalysed by adenylosuccinate lyase: purB (NG74_00673).
- 1-(5'-Phosphoribosyl)-5-amino-4-imidazolecarboxamide <=> 1-(5'-Phosphoribosyl)-5-formamido-4-imidazolecarboxamide. 10-Formyltetrahydrofolate + 1-(5'-Phosphoribosyl)-5-amino-4-imidazolecarboxamide <=> Tetrahydrofolate + 1-(5'-Phosphoribosyl)-5-formamido-4-imidazolecarboxamide (R04560, EC 2.1.2.3). Catalysed by phosphoribosylaminoimidazolecarboxamide formyltransferase / IMP cyclohydrolase: purH.
- 5'-Phosphoribosylglycinamide <=> 5'-Phosphoribosyl-N-formylglycinamide. Formate + ATP + 5'-Phosphoribosylglycinamide <=> ADP + Orthophosphate + 5'-Phosphoribosyl-N-formylglycinamide (R06974, EC 6.3.1.21). Catalysed by phosphoribosylglycinamide formyltransferase 2: purT (NG74_00253).
- N6-Acetyl-LL-2,6-diaminoheptanedioate <=> N-Acetyl-L-2-amino-6-oxopimelate. N6-Acetyl-LL-2,6-diaminoheptanedioate + 2-Oxoglutarate <=> N-Acetyl-L-2-amino-6-oxopimelate + L-Glutamate (R04467, EC 2.6.1.-). Catalysed by aminotransferase: patA_1 (NG74_01434).
- 2-Octaprenyl-6-methoxy-1,4-benzoquinone <=> 2-Octaprenyl-3-methyl-6-methoxy-1,4-benzoquinone. 2-Octaprenyl-6-methoxy-1,4-benzoquinone + S-Adenosyl-L-methionine <=> 2-Octaprenyl-3-methyl-6-methoxy-1,4-benzoquinone + S-Adenosyl-L-homocysteine (R04990). Catalysed by demethylmenaquinone methyltransferase / 2-methoxy-6-polyprenyl-1,4-benzoquinol methylase: ubiE_2.
- meso-2,3-Butanediol <=> (S)-Acetoin. meso-2,3-Butanediol + NAD+ <=> (S)-Acetoin + NADH + H+ (R10504, EC 1.1.1.-). Catalysed by (R,R)-butanediol dehydrogenase / meso-butanediol dehydrogenase / diacetyl reductase: gutB_1, gutB_3.
- UDP-glucose <=> D-Glucose 1-phosphate. UTP + D-Glucose 1-phosphate <=> Diphosphate + UDP-glucose (R00289, EC 2.7.7.9). Catalysed by UTP--glucose-1-phosphate uridylyltransferase: gtaB_1 (NG74_01907), gtaB_2 (NG74_03458).
- D-Fructose <=> D-Fructose 6-phosphate. ATP + D-Fructose <=> ADP + D-Fructose 6-phosphate (R00760, EC 2.7.1.4). Catalysed by fructokinase: iolC_1 (NG74_00636), gmuE (NG74_03766).
- Sucrose <=> D-Fructose. Sucrose + H2O <=> D-Fructose + D-Glucose (R00801, EC 3.2.1.20, 3.2.1.26). Catalysed by alpha-glucosidase: malL_1 (NG74_02982); beta-fructofuranosidase: sacA (NG74_03342), scrB (NG74_03702).
- (S)-3-Methyl-2-oxopentanoic acid + Enzyme N6-(lipoyl)lysine <=> [Dihydrolipoyllysine-residue (2-methylpropanoyl)transferase] S-(2-methylbutanoyl)dihydrolipoyllysine + CO2 (R04225, EC 1.2.4.4). Catalysed by 2-oxoisovalerate dehydrogenase E1 component subunit alpha: bfmBAA (NG74_02338); 2-oxoisovalerate dehydrogenase E1 component subunit beta: bfmBAB (NG74_02337).
- Prephytoene diphosphate <=> all-trans-Phytoene + Diphosphate (R07270, EC 2.5.1.32). Catalysed by 15-cis-phytoene synthase: crtB.
- Enzyme N6-(dihydrolipoyl)lysine + NAD+ <=> Enzyme N6-(lipoyl)lysine + NADH + H+ (R07618, EC 1.8.1.4). Catalysed by dihydrolipoyl dehydrogenase: pdhD_1, pdhD_2, lpd.
- Sinigrin-6-phosphate + H2O <=> Allyl isothiocyanate + Sulfate + D-Glucose 6-phosphate (R13792, EC 3.2.1.86). Catalysed by 6-phospho-beta-glucosidase: bglC (NG74_00341), bglA (NG74_02016), gmuD (NG74_03765).

## Other genes on the map
- nos (NG74_00776): Nitric oxide synthase oxygenase [K00491; EC 1.14.14.47]
- plsX (NG74_01634): Phosphate acyltransferase [K03621; EC 2.3.1.274]
- lytD (NG74_03466): Beta-N-acetylglucosaminidase precursor [K23989; EC 3.2.1.96]

## Modules complete in this genome
- Valine/isoleucine biosynthesis, pyruvate => valine / 2-oxobutanoate => isoleucine (M00019)
- Cysteine biosynthesis, serine => cysteine (M00021)
- Shikimate pathway, phosphoenolpyruvate + erythrose-4P => chorismate (M00022)
- Riboflavin biosynthesis, plants and bacteria, GTP => riboflavin/FMN/FAD (M00125)
- C10-C20 isoprenoid biosynthesis, bacteria (M00364)
- Histidine biosynthesis, PRPP => histidine (M00026)
- Menaquinone biosynthesis, chorismate (+ polyprenyl-PP) => menaquinol (M00116)
- Pantothenate biosynthesis, valine/L-aspartate => pantothenate (M00119)
- Threonine biosynthesis, aspartate => homoserine => threonine (M00018)
- C5 isoprenoid biosynthesis, non-mevalonate pathway (M00096)
- Leucine biosynthesis, 2-oxoisovalerate => 2-oxoisocaproate (M00432)
- Siroheme biosynthesis, glutamyl-tRNA => siroheme (M00846)
- dTDP-L-Rha biosynthesis, Glc-1P => dTDP-L-Rha (M00793)
- Bacilysin biosynthesis, prephenate => bacilysin (M00787)
